two-component alkanesulfonate monooxygenase in an organism or community that the file does not name
Subsystem of ecoli_k12-draft (kshitijtandon/fisabio-gapseq-workshop), a genome-scale metabolic model of an organism or community that the file does not name. It holds 3 reactions and 3 genes.

1. FMNH2:NADP+ oxidoreductase, EC 1.5.1.39
   2 H+ + NADPH + FMN -> NADP + FMNH2  (cytosol)
   Genes: NP_415457.1 or NP_418286.1

2. FMN-dependent monooxygenase (taurine), EC 1.14.14.5
   O2 + Taurine + FMNH2 -> H2O + H+ + FMN + Sulfite + Aminoacetaldehyde  (cytosol)
   Genes: NP_415455.1

3. FMNH2-dependent monooxygenase, EC 1.14.14.5
   O2 + FMNH2 + Isethionate -> H2O + H+ + FMN + Sulfite + Glycolaldehyde  (cytosol)
   Genes: NP_415455.1

Genes: NP_415457.1, NP_418286.1, NP_415455.1